One subsystem of AGORA2 Escherichia coli KTE141, a genome-scale metabolic model of Escherichia coli KTE141, version 2.01: 19 reactions and 12 genes.

reaction | equation | compartment | EC | gene rule | PMID
8-amino-7-oxononanoate synthase | L-alanine + H+ + Pimeloyl-CoA <-> 8-Amino-7-oxononanoate + CO2 + CoA | cytosol | 2.3.1.47 | - | -
adenosylmethionine-8-amino-7-oxononanoate transaminase | 8-Amino-7-oxononanoate + S-Adenosyl-L-methionine <-> S-Adenosyl-4-methylthio-2-oxobutanoate + 7,8-Diaminononanoate | cytosol | 2.6.1.62 | 1182721.3.1180.peg | -
dethiobiotin synthase | ATP + CO2 + 7,8-Diaminononanoate -> ADP + Dethiobiotin + 3 H+ + phosphate | cytosol | 6.3.3.3 | 1182721.3.1184.peg or 1182721.3.2112.peg | -
Biotin synthase | S-Adenosyl-L-methionine + Dethiobiotin + Sulfur -> Biotin + 5-Deoxyadenosine + H+ + L-methionine | cytosol | 2.8.1.6 | 1182721.3.1181.peg | -
Biotin-amide amidohydrolase | Biotin amide + H2O <-> Biotin + Ammonium | cytosol | - | WP_001298411.1 or A1YS_RS00720 | -
Biotin sulfoxide reductase | d-biotin d-sulfoxide + H+ + NADH -> Biotin + H2O + NAD+ | cytosol | 1.-.-.- | A1YS_RS03070 | -
Biotin sulfoxide reductase | d-biotin d-sulfoxide + H+ + NADPH -> Biotin + H2O + NADP+ | cytosol | 1.-.-.- | A1YS_RS03070 | -
biotin-carboxyl-carrier-protein:carbon-dioxide ligase (ADP-forming) | Holocarboxylase (biotin covalent bound to Lys residue of apoC) + ATP + Bicarbonate -> ADP + Carboxybiotin-carboxyl-carrier protein + H+ + phosphate | cytosol | - | (A1YS_RS04610 and unknown gene and A1YS_RS00620 and A1YS_RS04605) or WP_000815579.1 | -
Biotinidase (Biotin) | Biocytin + H2O -> Biotin + L-lysine | cytosol | 3.5.1.12 | WP_001298411.1 or A1YS_RS00720 | -
Malonyl-CoA methyltransferase BioC | S-Adenosyl-L-methionine + Malonyl-CoA -> S-Adenosyl-L-homocysteine + Malonyl-CoA methyl ester | cytosol | 2.1.1.197 | - | -
Malonyl-CoA condensation catalyzed by FabH | H+ + Malonyl-[acyl-carrier protein] + Malonyl-CoA methyl ester -> 3-ketoglutaryl-ACP methyl ester + CO2 + CoA | cytosol | - | - | -
3-ketoacyl-ACP-reductase (FabG) | 3-ketoglutaryl-ACP methyl ester + H+ + NADPH -> 3-hydroxyglutaryl-ACP methyl ester + NADP+ | cytosol | - | - | -
3-hydroxyacyl-ACP-dehydratase (FabZ) | 3-hydroxyglutaryl-ACP methyl ester -> Enoylglutaryl-ACP methyl ester + H2O | cytosol | - | - | -
Enoyl-ACP-reductase (FabI) | Enoylglutaryl-ACP methyl ester + H+ + NADPH -> Glutaryl-ACP methyl ester + NADP+ | cytosol | - | - | -
Glutaryl-ACP condensation catalyzed by FabB or FabF | Glutaryl-ACP methyl ester + H+ + Malonyl-[acyl-carrier protein] -> 3-ketopimeloyl-ACP methyl ester + acyl carrier protein + CO2 | cytosol | - | - | -
3-ketoacyl-ACP-reductase (FabG) | 3-ketopimeloyl-ACP methyl ester + H+ + NADPH -> 3-hydroxypimeloyl-ACP methyl ester + NADP+ | cytosol | - | - | -
3-hydroxyacyl-ACP-dehydratase (FabZ) | 3-hydroxypimeloyl-ACP methyl ester -> Enoylpimeloyl-ACP methyl ester + H2O | cytosol | - | - | -
Enoyl-ACP-reductase (FabI) | Enoylpimeloyl-ACP methyl ester + H+ + NADPH -> NADP+ + Pimeloyl-ACP methyl ester | cytosol | - | - | -
Cleavage of ester from pimeloyl-ACP methyl ester (BioH) | H2O + Pimeloyl-ACP methyl ester -> H+ + methanol + Pimeloyl-ACP | cytosol | 3.1.1.85 | 1182721.3.4017_4.peg | -

Subsystem: Biotin metabolism